# Carbon metabolism - Yersinia pseudotuberculosis PB1/+ (serotype 1B)
KEGG pathway ypb01200
Organism: Yersinia pseudotuberculosis PB1/+ (serotype 1B) (Prokaryotes > Bacteria > Enterobacteria > Yersinia)
Projected from a reference pathway through KEGG orthologs, so not all of it need apply to this organism.
Class: Pathway map

Carbon metabolism is the most basic aspect of life. This map presents an overall view of central carbon metabolism, where the number of carbons is shown for each compound denoted by a circle, excluding a cofactor (CoA, CoM, THF, or THMPT) that is replaced by an asterisk. The map contains carbon utilization pathways of glycolysis (map00010), pentose phosphate pathway (map00030), and citrate cycle (map00020), and six known carbon fixation pathways (map00710 and map00720) as well as some pathways of methane metabolism (map00680). The six carbon fixation pathways are: (1) reductive pentose phosphate cycle (Calvin cycle) in plants and cyanobacteria that perform oxygenic photosynthesis, (2) reductive citrate cycle in photosynthetic green sulfur bacteria and some chemolithoautotrophs, (3) 3-hydroxypropionate bi-cycle in photosynthetic green nonsulfur bacteria, two variants of 4-hydroxybutyrate pathways in Crenarchaeota called (4) hydroxypropionate-hydroxybutyrate cycle and (5) dicarboxylate-hydroxybutyrate cycle, and (6) reductive acetyl-CoA pathway in methanogenic bacteria.

Pentose phosphate pathway (Pentose phosphate cycle) (module M00004, complete in this genome)
1. beta-D-Glucose 6-phosphate => D-Glucono-1,5-lactone 6-phosphate. beta-D-Glucose 6-phosphate + NADP+ <=> D-Glucono-1,5-lactone 6-phosphate + NADPH + H+ (R02736, EC 1.1.1.363, 1.1.1.49). Catalysed by glucose-6-phosphate 1-dehydrogenase: YPTS_2109. Alternatively: beta-D-Glucose 6-phosphate + NAD+ <=> D-Glucono-1,5-lactone 6-phosphate + NADH + H+ (R10907, EC 1.1.1.363). Catalysed by glucose-6-phosphate 1-dehydrogenase: YPTS_2109.
2. D-Glucono-1,5-lactone 6-phosphate => 6-Phospho-D-gluconate. D-Glucono-1,5-lactone 6-phosphate + H2O <=> 6-Phospho-D-gluconate (R02035, EC 3.1.1.31). Catalysed by 6-phosphogluconolactonase: YPTS_1259.
3. 6-Phospho-D-gluconate => D-Ribulose 5-phosphate. 6-Phospho-D-gluconate + NADP+ <=> D-Ribulose 5-phosphate + CO2 + NADPH + H+ (R01528, EC 1.1.1.44). Catalysed by 6-phosphogluconate dehydrogenase: YPTS_1663. Alternatively: 6-Phospho-D-gluconate + NAD+ <=> D-Ribulose 5-phosphate + CO2 + NADH + H+ (R10221, EC 1.1.1.343). Catalysed by 6-phosphogluconate dehydrogenase: YPTS_1663.
4. D-Ribulose 5-phosphate <=> D-Xylulose 5-phosphate (R01529, EC 5.1.3.1). Catalysed by ribulose-phosphate 3-epimerase: YPTS_3941.
5. From the product of step 3: D-Ribulose 5-phosphate <=> D-Ribose 5-phosphate. D-Ribose 5-phosphate <=> D-Ribulose 5-phosphate (R01056, EC 5.3.1.6). Catalysed by ribose 5-phosphate isomerase A: YPTS_3322; ribose 5-phosphate isomerase B: YPTS_0813.
6. D-Ribose 5-phosphate + D-Xylulose 5-phosphate <=> Sedoheptulose 7-phosphate + D-Glyceraldehyde 3-phosphate. Sedoheptulose 7-phosphate + D-Glyceraldehyde 3-phosphate <=> D-Ribose 5-phosphate + D-Xylulose 5-phosphate (R01641, EC 2.2.1.1). Catalysed by transketolase: YPTS_0851, YPTS_0852, YPTS_3330.
7. Sedoheptulose 7-phosphate + D-Glyceraldehyde 3-phosphate <=> D-Erythrose 4-phosphate + D-Fructose 6-phosphate (R08575, EC 2.2.1.2). Catalysed by transaldolase: YPTS_0630.
8. D-Erythrose 4-phosphate + D-Xylulose 5-phosphate <=> D-Fructose 6-phosphate + D-Glyceraldehyde 3-phosphate. D-Fructose 6-phosphate + D-Glyceraldehyde 3-phosphate <=> D-Erythrose 4-phosphate + D-Xylulose 5-phosphate (R01067, EC 2.2.1.1). Catalysed by transketolase: YPTS_0851, YPTS_0852, YPTS_3330.
9. D-Fructose 6-phosphate <=> alpha-D-Glucose 6-phosphate. alpha-D-Glucose 6-phosphate <=> D-Fructose 6-phosphate (R13199, EC 5.3.1.9). Catalysed by glucose-6-phosphate isomerase: YPTS_3835.
10. alpha-D-Glucose 6-phosphate <=> beta-D-Glucose 6-phosphate (R02739, EC 5.3.1.9). Catalysed by glucose-6-phosphate isomerase: YPTS_3835.

Glycolysis (Embden-Meyerhof pathway), glucose => pyruvate (module M00001, complete in this genome)
1. alpha-D-Glucose => alpha-D-Glucose 6-phosphate. ATP + alpha-D-Glucose <=> ADP + alpha-D-Glucose 6-phosphate (R01786, EC 2.7.1.2). Catalysed by glucokinase: YPTS_2799.
2. alpha-D-Glucose 6-phosphate <=> D-Fructose 6-phosphate. Reaction R13199 (YPTS_3835), as in step 9 of module M00004.
3. D-Fructose 6-phosphate => D-Fructose 1,6-bisphosphate. ATP + D-Fructose 6-phosphate <=> ADP + D-Fructose 1,6-bisphosphate (R00756, EC 2.7.1.11). Catalysed by 6-phosphofructokinase 1: YPTS_0077.
4. D-Fructose 1,6-bisphosphate <=> Glycerone phosphate + D-Glyceraldehyde 3-phosphate (R01068, EC 4.1.2.13). Catalysed by fructose-bisphosphate aldolase, class II: YPTS_3327, YPTS_4002.
5. Glycerone phosphate <=> D-Glyceraldehyde 3-phosphate. D-Glyceraldehyde 3-phosphate <=> Glycerone phosphate (R01015, EC 5.3.1.1). Catalysed by triosephosphate isomerase (TIM): YPTS_0085.
6. D-Glyceraldehyde 3-phosphate <=> 3-Phospho-D-glyceroyl phosphate. D-Glyceraldehyde 3-phosphate + Orthophosphate + NAD+ <=> 3-Phospho-D-glyceroyl phosphate + NADH + H+ (R01061, EC 1.2.1.12). Catalysed by glyceraldehyde 3-phosphate dehydrogenase (phosphorylating): YPTS_2146.
7. 3-Phospho-D-glyceroyl phosphate <=> 3-Phospho-D-glycerate. ATP + 3-Phospho-D-glycerate <=> ADP + 3-Phospho-D-glyceroyl phosphate (R01512, EC 2.7.2.3). Catalysed by phosphoglycerate kinase: YPTS_3328.
8. 3-Phospho-D-glycerate <=> 2-Phospho-D-glycerate. 2-Phospho-D-glycerate <=> 3-Phospho-D-glycerate (R01518, EC 5.4.2.11, 5.4.2.12). Catalysed by 2,3-bisphosphoglycerate-dependent phosphoglycerate mutase: YPTS_1244; 2,3-bisphosphoglycerate-independent phosphoglycerate mutase: YPTS_0062; 2,3-bisphosphoglycerate-dependent phosphoglycerate mutase: YPTS_0620.
9. 2-Phospho-D-glycerate <=> Phosphoenolpyruvate. 2-Phospho-D-glycerate <=> Phosphoenolpyruvate + H2O (R00658, EC 4.2.1.11). Catalysed by enolase 1/2/3: YPTS_0788.
10. Phosphoenolpyruvate => Pyruvate. ATP + Pyruvate <=> ADP + Phosphoenolpyruvate (R00200, EC 2.7.1.40). Catalysed by pyruvate kinase: YPTS_2107, YPTS_2380.

Citrate cycle (TCA cycle, Krebs cycle) (module M00009, complete in this genome)
1. Acetyl-CoA + Oxaloacetate <=> Citrate. Citrate + CoA <=> Acetyl-CoA + H2O + Oxaloacetate (R00351, EC 2.3.3.1). Catalysed by citrate synthase: YPTS_1219.
2. Citrate => Isocitrate. Citrate <=> cis-Aconitate + H2O (R01325, EC 4.2.1.3). Catalysed by aconitate hydratase 2 / 2-methylisocitrate dehydratase: YPTS_0746; aconitate hydratase A / 2-methylisocitrate dehydratase: YPTS_2213. Then: Isocitrate <=> cis-Aconitate + H2O (R01900, EC 4.2.1.3). Catalysed by aconitate hydratase 2 / 2-methylisocitrate dehydratase: YPTS_0746; aconitate hydratase A / 2-methylisocitrate dehydratase: YPTS_2213. Alternatively: Citrate <=> Isocitrate (R01324, EC 4.2.1.3). Catalysed by aconitate hydratase 2 / 2-methylisocitrate dehydratase: YPTS_0746; aconitate hydratase A / 2-methylisocitrate dehydratase: YPTS_2213.
3. Isocitrate => 2-Oxoglutarate. Isocitrate + NADP+ <=> Oxalosuccinate + NADPH + H+ (R01899, EC 1.1.1.42). Catalysed by isocitrate dehydrogenase: YPTS_2510. Then: Oxalosuccinate <=> 2-Oxoglutarate + CO2 (R00268, EC 1.1.1.42). Catalysed by isocitrate dehydrogenase: YPTS_2510. Alternatively: Isocitrate + NADP+ <=> 2-Oxoglutarate + CO2 + NADPH + H+ (R00267, EC 1.1.1.42). Catalysed by isocitrate dehydrogenase: YPTS_2510.
4. 2-Oxoglutarate + Enzyme N6-(lipoyl)lysine => [Dihydrolipoyllysine-residue succinyltransferase] S-succinyldihydrolipoyllysine. 2-Oxoglutarate + Thiamin diphosphate <=> 3-Carboxy-1-hydroxypropyl-ThPP + CO2 (R00621, EC 1.2.4.2). Catalysed by 2-oxoglutarate dehydrogenase E1 component: YPTS_1224. Then: 3-Carboxy-1-hydroxypropyl-ThPP + Enzyme N6-(lipoyl)lysine <=> [Dihydrolipoyllysine-residue succinyltransferase] S-succinyldihydrolipoyllysine + Thiamin diphosphate (R03316, EC 1.2.4.2). Catalysed by 2-oxoglutarate dehydrogenase E1 component: YPTS_1224. Alternatively: 2-Oxoglutarate + Enzyme N6-(lipoyl)lysine <=> [Dihydrolipoyllysine-residue succinyltransferase] S-succinyldihydrolipoyllysine + CO2 (R01700, EC 1.2.4.2). Catalysed by 2-oxoglutarate dehydrogenase E1 component: YPTS_1224.
5. [Dihydrolipoyllysine-residue succinyltransferase] S-succinyldihydrolipoyllysine => Succinyl-CoA + Enzyme N6-(dihydrolipoyl)lysine. Succinyl-CoA + Enzyme N6-(dihydrolipoyl)lysine <=> CoA + [Dihydrolipoyllysine-residue succinyltransferase] S-succinyldihydrolipoyllysine (R02570, EC 2.3.1.61). Catalysed by 2-oxoglutarate dehydrogenase E2 component (dihydrolipoamide succinyltransferase): YPTS_1225.
6. Enzyme N6-(dihydrolipoyl)lysine => Enzyme N6-(lipoyl)lysine. Enzyme N6-(dihydrolipoyl)lysine + NAD+ <=> Enzyme N6-(lipoyl)lysine + NADH + H+ (R07618, EC 1.8.1.4). Catalysed by dihydrolipoyl dehydrogenase: YPTS_0124, YPTS_0745.
7. Succinyl-CoA <=> Succinate. ATP + Succinate + CoA <=> ADP + Orthophosphate + Succinyl-CoA (R00405, EC 6.2.1.5). Catalysed by succinyl-CoA synthetase alpha subunit: YPTS_1227; succinyl-CoA synthetase beta subunit: YPTS_1226.
8. Succinate <=> Fumarate. Quinone + Succinate <=> Hydroquinone + Fumarate (R02164, EC 1.3.5.1). Catalysed by succinate dehydrogenase flavoprotein subunit: YPTS_1222; succinate dehydrogenase iron-sulfur subunit: YPTS_1223; succinate dehydrogenase cytochrome b subunit: YPTS_1220; succinate dehydrogenase membrane anchor subunit: YPTS_1221; succinate dehydrogenase flavoprotein subunit: YPTS_0439; succinate dehydrogenase iron-sulfur subunit: YPTS_0438; succinate dehydrogenase subunit C: YPTS_0437; succinate dehydrogenase subunit D: YPTS_0436.
9. Fumarate <=> (S)-Malate. (S)-Malate <=> Fumarate + H2O (R01082, EC 4.2.1.2). Catalysed by fumarate hydratase, class I: YPTS_0831; fumarate hydratase, class II: YPTS_2257.
10. (S)-Malate <=> Oxaloacetate. (S)-Malate + NAD+ <=> Oxaloacetate + NADH + H+ (R00342, EC 1.1.1.37). Catalysed by malate dehydrogenase: YPTS_0490.

Glyoxylate cycle (module M00012, complete in this genome)
1. Acetyl-CoA + Oxaloacetate <=> Citrate. Reaction R00351 (YPTS_1219), as in step 1 of module M00009.
2. Citrate => cis-Aconitate. Reaction R01325 (YPTS_0746, YPTS_2213), as in step 2 of module M00009.
3. cis-Aconitate => Isocitrate. Reaction R01900 (YPTS_0746, YPTS_2213), as in step 2 of module M00009.
4. Isocitrate => Glyoxylate. Isocitrate <=> Succinate + Glyoxylate (R00479, EC 4.1.3.1). Catalysed by isocitrate/methylisocitrate lyase: YPTS_3842.
5. Acetyl-CoA + Glyoxylate <=> (S)-Malate. (S)-Malate + CoA <=> Acetyl-CoA + H2O + Glyoxylate (R00472, EC 2.3.3.9). Catalysed by malate synthase: YPTS_3843.
6. (S)-Malate <=> Oxaloacetate. Reaction R00342 (YPTS_0490), as in step 10 of module M00009.

Entner-Doudoroff pathway, glucose-6P => glyceraldehyde-3P + pyruvate (module M00008, complete in this genome)
1. beta-D-Glucose 6-phosphate => D-Glucono-1,5-lactone 6-phosphate. Reaction R02736 (YPTS_2109), as in step 1 of module M00004.
2. D-Glucono-1,5-lactone 6-phosphate => 6-Phospho-D-gluconate. Reaction R02035 (YPTS_1259), as in step 2 of module M00004.
3. 6-Phospho-D-gluconate => 2-Dehydro-3-deoxy-6-phospho-D-gluconate. 6-Phospho-D-gluconate <=> 2-Dehydro-3-deoxy-6-phospho-D-gluconate + H2O (R02036, EC 4.2.1.12). Catalysed by phosphogluconate dehydratase: YPTS_2660.
4. 2-Dehydro-3-deoxy-6-phospho-D-gluconate <=> D-Glyceraldehyde 3-phosphate + Pyruvate (R05605, EC 4.1.2.14). Catalysed by 2-dehydro-3-deoxyphosphogluconate aldolase / (4S)-4-hydroxy-2-oxoglutarate aldolase: YPTS_2111.

Glycine cleavage system (module M00621, complete in this genome)
1. Glycine + Lipoylprotein <=> [Protein]-S8-aminomethyldihydrolipoyllysine + CO2 (R03425, EC 1.4.4.2). Catalysed by glycine cleavage system P protein (glycine dehydrogenase): YPTS_3311.
2. [Protein]-S8-aminomethyldihydrolipoyllysine + Tetrahydrofolate <=> Dihydrolipoylprotein + 5,10-Methylenetetrahydrofolate + Ammonia (R04125, EC 2.1.2.10). Catalysed by glycine cleavage system T protein (aminomethyltransferase): YPTS_3313.
3. Dihydrolipoylprotein => Lipoylprotein. Dihydrolipoylprotein + NAD+ <=> Lipoylprotein + NADH + H+ (R03815, EC 1.8.1.4). Catalysed by dihydrolipoyl dehydrogenase: YPTS_0124, YPTS_0745.
4. From the substrate of step 2: Glycine + Tetrahydrofolate => Ammonia + 5,10-Methylenetetrahydrofolate. Glycine + Tetrahydrofolate + NAD+ <=> 5,10-Methylenetetrahydrofolate + Ammonia + CO2 + NADH + H+ (R01221, EC 1.4.1.27). Catalysed by glycine cleavage system P protein (glycine dehydrogenase): YPTS_3311; dihydrolipoyl dehydrogenase: YPTS_0124, YPTS_0745; glycine cleavage system T protein (aminomethyltransferase): YPTS_3313; glycine cleavage system H protein: YPTS_3312.

Serine biosynthesis, glycerate-3P => serine (module M00020, complete in this genome)
1. 3-Phospho-D-glycerate => 3-Phosphonooxypyruvate. 3-Phospho-D-glycerate + NAD+ <=> 3-Phosphonooxypyruvate + NADH + H+ (R01513, EC 1.1.1.95). Catalysed by D-3-phosphoglycerate dehydrogenase / 2-oxoglutarate reductase: YPTS_1412, YPTS_3321.
2. 3-Phosphonooxypyruvate => O-Phospho-L-serine. O-Phospho-L-serine + 2-Oxoglutarate <=> 3-Phosphonooxypyruvate + L-Glutamate (R04173, EC 2.6.1.52). Catalysed by phosphoserine aminotransferase: YPTS_1515.
3. O-Phospho-L-serine => L-Serine. O-Phospho-L-serine + H2O <=> L-Serine + Orthophosphate (R00582, EC 3.1.3.3). Catalysed by phosphoserine phosphatase: YPTS_0608.

Pyruvate oxidation, pyruvate => acetyl-CoA (module M00307, complete in this genome)
1. Pyruvate + Thiamin diphosphate => 2-(alpha-Hydroxyethyl)thiamine diphosphate. Pyruvate + Thiamin diphosphate <=> 2-(alpha-Hydroxyethyl)thiamine diphosphate + CO2 (R00014, EC 1.2.4.1). Catalysed by pyruvate dehydrogenase E1 component: YPTS_0743.
2. 2-(alpha-Hydroxyethyl)thiamine diphosphate + Enzyme N6-(lipoyl)lysine <=> [Dihydrolipoyllysine-residue acetyltransferase] S-acetyldihydrolipoyllysine + Thiamin diphosphate (R03270, EC 1.2.4.1). Catalysed by pyruvate dehydrogenase E1 component: YPTS_0743.
3. [Dihydrolipoyllysine-residue acetyltransferase] S-acetyldihydrolipoyllysine => Acetyl-CoA + Enzyme N6-(dihydrolipoyl)lysine. Acetyl-CoA + Enzyme N6-(dihydrolipoyl)lysine <=> CoA + [Dihydrolipoyllysine-residue acetyltransferase] S-acetyldihydrolipoyllysine (R02569, EC 2.3.1.12). Catalysed by pyruvate dehydrogenase E2 component (dihydrolipoyllysine-residue acetyltransferase): YPTS_0744.
* Alternative to steps 1-3: Pyruvate => Acetyl-CoA. Pyruvate + CoA + NAD+ <=> Acetyl-CoA + CO2 + NADH + H+ (R00209, EC 1.2.1.104). Catalysed by pyruvate dehydrogenase E1 component: YPTS_0743; dihydrolipoyl dehydrogenase: YPTS_0124, YPTS_0745; pyruvate dehydrogenase E2 component (dihydrolipoyllysine-residue acetyltransferase): YPTS_0744. Alternatively: 2 Reduced ferredoxin + Acetyl-CoA + CO2 + 2 H+ <=> 2 Oxidized ferredoxin + Pyruvate + CoA (R01196, EC 1.2.7.1). Catalysed by pyruvate-ferredoxin/flavodoxin oxidoreductase: YPTS_2329. Alternatively: Pyruvate + CoA + Oxidized flavodoxin <=> Acetyl-CoA + CO2 + Reduced flavodoxin (R10866, EC 1.2.8.1). Catalysed by pyruvate-ferredoxin/flavodoxin oxidoreductase: YPTS_2329.
4. Enzyme N6-(dihydrolipoyl)lysine => Enzyme N6-(lipoyl)lysine. Reaction R07618 (YPTS_0124, YPTS_0745), as in step 6 of module M00009.

Cysteine biosynthesis, serine => cysteine (module M00021, complete in this genome)
1. L-Serine => O-Acetyl-L-serine. L-Serine + Acetyl-CoA <=> O-Acetyl-L-serine + CoA (R00586, EC 2.3.1.30). Catalysed by serine O-acetyltransferase: YPTS_0067.
2. O-Acetyl-L-serine + Hydrogen sulfide => L-Cysteine. O-Acetyl-L-serine + Hydrogen sulfide <=> L-Cysteine + Acetate (R00897, EC 2.5.1.47). Catalysed by cysteine synthase: YPTS_1010, YPTS_2814.

Phosphate acetyltransferase-acetate kinase pathway, acetyl-CoA => acetate (module M00579, complete in this genome)
1. Acetyl-CoA <=> Acetyl phosphate. Acetyl-CoA + Orthophosphate <=> CoA + Acetyl phosphate (R00230, EC 2.3.1.8). Catalysed by phosphate acetyltransferase: YPTS_2692.
2. Acetyl phosphate <=> Acetate. ATP + Acetate <=> ADP + Acetyl phosphate (R00315, EC 2.7.2.1). Catalysed by acetate kinase: YPTS_2691.

Reductive pentose phosphate cycle (Calvin cycle) (module M00165, partly present)
1. CO2 + D-Ribulose 1,5-bisphosphate => 3-Phospho-D-glycerate. Reaction R00024. No gene is listed for this step.
2. 3-Phospho-D-glycerate <=> 3-Phospho-D-glyceroyl phosphate. Reaction R01512 (YPTS_3328), as in step 7 of module M00001.
3. 3-Phospho-D-glyceroyl phosphate <=> D-Glyceraldehyde 3-phosphate. Reaction R01061 (YPTS_2146), as in step 6 of module M00001.
4. D-Glyceraldehyde 3-phosphate <=> Glycerone phosphate. Reaction R01015 (YPTS_0085), as in step 5 of module M00001.
5. D-Glyceraldehyde 3-phosphate + Glycerone phosphate <=> D-Fructose 1,6-bisphosphate. Reaction R01068 (YPTS_3327, YPTS_4002), as in step 4 of module M00001.
6. D-Fructose 1,6-bisphosphate => D-Fructose 6-phosphate. D-Fructose 1,6-bisphosphate + H2O <=> D-Fructose 6-phosphate + Orthophosphate (R00762, EC 3.1.3.11). Catalysed by fructose-1,6-bisphosphatase II: YPTS_0089; fructose-1,6-bisphosphatase I: YPTS_0486.
7. D-Fructose 6-phosphate + D-Glyceraldehyde 3-phosphate <=> D-Erythrose 4-phosphate + D-Xylulose 5-phosphate. Reaction R01067 (YPTS_0851, YPTS_0852, YPTS_3330), as in step 8 of module M00004.
8. D-Erythrose 4-phosphate + Glycerone phosphate => Sedoheptulose 1,7-bisphosphate. Sedoheptulose 1,7-bisphosphate <=> Glycerone phosphate + D-Erythrose 4-phosphate (R01829, EC 4.1.2.13). Catalysed by fructose-bisphosphate aldolase, class II: YPTS_3327, YPTS_4002.
9. From the product of step 7: D-Erythrose 4-phosphate + D-Fructose 6-phosphate <=> Sedoheptulose 7-phosphate + D-Glyceraldehyde 3-phosphate. Reaction R08575 (YPTS_0630), as in step 7 of module M00004.
10. From the product of step 8: Sedoheptulose 1,7-bisphosphate => Sedoheptulose 7-phosphate. Reaction R01845. No gene is listed for this step.
11. Sedoheptulose 7-phosphate + D-Glyceraldehyde 3-phosphate <=> D-Ribose 5-phosphate + D-Xylulose 5-phosphate. Reaction R01641 (YPTS_0851, YPTS_0852, YPTS_3330), as in step 6 of module M00004.
12. D-Ribose 5-phosphate <=> D-Ribulose 5-phosphate. Reaction R01056 (YPTS_3322, YPTS_0813), as in step 5 of module M00004.
13. From the product of step 11: D-Xylulose 5-phosphate <=> D-Ribulose 5-phosphate. Reaction R01529 (YPTS_3941), as in step 4 of module M00004.
14. D-Ribulose 5-phosphate => D-Ribulose 1,5-bisphosphate. ATP + D-Ribulose 5-phosphate <=> ADP + D-Ribulose 1,5-bisphosphate (R01523, EC 2.7.1.19). Catalysed by phosphoribulokinase: YPTS_3918.

Reductive citrate cycle (Arnon-Buchanan cycle) (module M00173, partly present)
1. Acetyl-CoA <=> Pyruvate. Reaction R01196 (YPTS_2329), as in the alternative to steps 1-3 of module M00307. Alternatively: Reaction R10866 (YPTS_2329), as in the alternative to steps 1-3 of module M00307.
2. Pyruvate => Phosphoenolpyruvate. ATP + Pyruvate + H2O <=> AMP + Phosphoenolpyruvate + Orthophosphate (R00199, EC 2.7.9.2). Catalysed by pyruvate, water dikinase: YPTS_2393.
3. Phosphoenolpyruvate => Oxaloacetate. Orthophosphate + Oxaloacetate <=> H2O + Phosphoenolpyruvate + CO2 (R00345, EC 4.1.1.31). Catalysed by phosphoenolpyruvate carboxylase: YPTS_0113.
4. Oxaloacetate <=> (S)-Malate. Reaction R00342 (YPTS_0490), as in step 10 of module M00009.
5. (S)-Malate <=> Fumarate. Reaction R01082 (YPTS_0831, YPTS_2257), as in step 9 of module M00009.
6. Fumarate <=> Succinate. Reaction R02164 (YPTS_1222, YPTS_1223, YPTS_1220, YPTS_1221, YPTS_0439, YPTS_0438, YPTS_0437, YPTS_0436), as in step 8 of module M00009.
7. Succinate <=> Succinyl-CoA. Reaction R00405 (YPTS_1227, YPTS_1226), as in step 7 of module M00009.
8. Succinyl-CoA <=> 2-Oxoglutarate. Reaction R01197. No gene is listed for this step.
9. 2-Oxoglutarate <=> Isocitrate. Reaction R00267 (YPTS_2510), as in step 3 of module M00009.
10. Isocitrate => cis-Aconitate. Reaction R01900 (YPTS_0746, YPTS_2213), as in step 2 of module M00009.
11. cis-Aconitate => Citrate. Reaction R01325 (YPTS_0746, YPTS_2213), as in step 2 of module M00009.
12. Citrate => (3S)-Citryl-CoA. Reaction R01322. No gene is listed for this step.
13. (3S)-Citryl-CoA => Oxaloacetate + Acetyl-CoA. Reaction R00354. No gene is listed for this step.

Further reactions
* Acetyl-CoA => Malonyl-CoA. ATP + Acetyl-CoA + HCO3- <=> ADP + Orthophosphate + Malonyl-CoA (R00742, EC 6.4.1.2). Catalysed by acetyl-CoA carboxylase, biotin carboxylase subunit: YPTS_3759; acetyl-CoA carboxylase carboxyl transferase subunit alpha: YPTS_3107; acetyl-CoA carboxylase carboxyl transferase subunit beta: YPTS_2711; acetyl-CoA carboxylase biotin carboxyl carrier protein: YPTS_3758.
* 3-Hydroxypropionyl-CoA => Propenoyl-CoA. 3-Hydroxypropionyl-CoA <=> Propenoyl-CoA + H2O (R03045, EC 4.2.1.17). Catalysed by 3-hydroxyacyl-CoA dehydrogenase / enoyl-CoA hydratase / 3-hydroxybutyryl-CoA epimerase: YPTS_2733; 3-hydroxyacyl-CoA dehydrogenase / enoyl-CoA hydratase / 3-hydroxybutyryl-CoA epimerase / enoyl-CoA isomerase: YPTS_0283.
* Crotonoyl-CoA <=> (S)-3-Hydroxybutanoyl-CoA. (S)-3-Hydroxybutanoyl-CoA <=> Crotonoyl-CoA + H2O (R03026, EC 4.2.1.17). Catalysed by 3-hydroxyacyl-CoA dehydrogenase / enoyl-CoA hydratase / 3-hydroxybutyryl-CoA epimerase: YPTS_2733; 3-hydroxyacyl-CoA dehydrogenase / enoyl-CoA hydratase / 3-hydroxybutyryl-CoA epimerase / enoyl-CoA isomerase: YPTS_0283.
* (S)-3-Hydroxybutanoyl-CoA <=> Acetoacetyl-CoA. (S)-3-Hydroxybutanoyl-CoA + NAD+ <=> Acetoacetyl-CoA + NADH + H+ (R01975, EC 1.1.1.35). Catalysed by 3-hydroxyacyl-CoA dehydrogenase / enoyl-CoA hydratase / 3-hydroxybutyryl-CoA epimerase: YPTS_2733; 3-hydroxyacyl-CoA dehydrogenase / enoyl-CoA hydratase / 3-hydroxybutyryl-CoA epimerase / enoyl-CoA isomerase: YPTS_0283.
* Hydrogen peroxide => Oxygen. 2 Hydrogen peroxide <=> Oxygen + 2 H2O (R00009, EC 1.11.1.6). Catalysed by catalase: YPTS_1334.
* Glycine => L-Serine. 5,10-Methylenetetrahydrofolate + Glycine + H2O <=> Tetrahydrofolate + L-Serine (R00945, EC 2.1.2.1). Catalysed by glycine hydroxymethyltransferase: YPTS_2978.
* (S)-Malate <=> Pyruvate. (S)-Malate + NAD+ <=> Pyruvate + CO2 + NADH + H+ (R00214, EC 1.1.1.38). Catalysed by malate dehydrogenase (oxaloacetate-decarboxylating): YPTS_1636.
* Acetate => Acetyl-CoA. ATP + Acetate + CoA <=> AMP + Diphosphate + Acetyl-CoA (R00235, EC 6.2.1.1). Catalysed by acetyl-CoA synthetase: YPTS_0332.
* CO2 => Formate. CO2 + Hydrogen <=> Formate (R12754, EC 1.17.98.5). Catalysed by formate dehydrogenase (hydrogenase) / hydrogen-dependent carbon dioxide reductase: YPTS_0424.
* 10-Formyltetrahydrofolate => 5,10-Methenyltetrahydrofolate. 5,10-Methenyltetrahydrofolate + H2O <=> 10-Formyltetrahydrofolate + H+ (R01655, EC 3.5.4.9). Catalysed by methylenetetrahydrofolate dehydrogenase (NADP+) / methenyltetrahydrofolate cyclohydrolase: YPTS_1085.
* 5,10-Methenyltetrahydrofolate => 5,10-Methylenetetrahydrofolate. 5,10-Methylenetetrahydrofolate + NADP+ <=> 5,10-Methenyltetrahydrofolate + NADPH (R01220, EC 1.5.1.5). Catalysed by methylenetetrahydrofolate dehydrogenase (NADP+) / methenyltetrahydrofolate cyclohydrolase: YPTS_1085.
* 5,10-Methylenetetrahydrofolate => 5-Methyltetrahydrofolate. 5-Methyltetrahydrofolate + NAD+ <=> 5,10-Methylenetetrahydrofolate + NADH + H+ (R07168, EC 1.5.1.54). Catalysed by methylenetetrahydrofolate reductase (NADH): YPTS_0110, YPTS_0369.
* 3-Oxopropanoate => Acetyl-CoA. 3-Oxopropanoate + CoA + NAD+ <=> Acetyl-CoA + CO2 + NADH + H+ (R00705, EC 1.2.1.18, 1.2.1.27). Catalysed by malonate-semialdehyde dehydrogenase (acetylating) / methylmalonate-semialdehyde dehydrogenase: YPTS_1126.
* 3-Oxopropanoate => Acetyl-CoA. 3-Oxopropanoate + CoA + NADP+ <=> Acetyl-CoA + CO2 + NADPH + H+ (R00706, EC 1.2.1.18). Catalysed by malonate-semialdehyde dehydrogenase (acetylating) / methylmalonate-semialdehyde dehydrogenase: YPTS_1126.
* 2-Dehydro-3-deoxy-D-gluconate => 2-Dehydro-3-deoxy-6-phospho-D-gluconate. ATP + 2-Dehydro-3-deoxy-D-gluconate <=> ADP + 2-Dehydro-3-deoxy-6-phospho-D-gluconate (R01541, EC 2.7.1.45). Catalysed by 2-dehydro-3-deoxygluconokinase: YPTS_4045.
* Oxaloacetate => Phosphoenolpyruvate. ATP + Oxaloacetate <=> ADP + Phosphoenolpyruvate + CO2 (R00341, EC 4.1.1.49). Catalysed by phosphoenolpyruvate carboxykinase (ATP): YPTS_3958.
* (S)-Malate <=> Pyruvate + CO2. (S)-Malate + NADP+ <=> Pyruvate + CO2 + NADPH + H+ (R00216, EC 1.1.1.40). Catalysed by malate dehydrogenase (oxaloacetate-decarboxylating)(NADP+): YPTS_2859.
* D-Ribose 5-phosphate <=> 5-Phospho-alpha-D-ribose 1-diphosphate. ATP + D-Ribose 5-phosphate <=> AMP + 5-Phospho-alpha-D-ribose 1-diphosphate (R01049, EC 2.7.6.1). Catalysed by ribose-phosphate pyrophosphokinase: YPTS_2058.
* (Z)-But-2-ene-1,2,3-tricarboxylate <=> (2S,3R)-3-Hydroxybutane-1,2,3-tricarboxylate. (2S,3R)-3-Hydroxybutane-1,2,3-tricarboxylate <=> (Z)-But-2-ene-1,2,3-tricarboxylate + H2O (R04425, EC 4.2.1.99). Catalysed by aconitate hydratase 2 / 2-methylisocitrate dehydratase: YPTS_0746; aconitate hydratase A / 2-methylisocitrate dehydratase: YPTS_2213.
* Crotonoyl-CoA => Butanoyl-CoA. Butanoyl-CoA + NAD+ <=> Crotonoyl-CoA + NADH + H+ (R01171, EC 1.3.1.44). Catalysed by enoyl-[acyl-carrier protein] reductase / trans-2-enoyl-CoA reductase (NAD+): YPTS_4200.
* 2-Oxoglutarate => Succinyl-CoA. 2-Oxoglutarate + CoA + NAD+ <=> Succinyl-CoA + CO2 + NADH + H+ (R08549, EC 1.2.1.105). Catalysed by 2-oxoglutarate dehydrogenase E1 component: YPTS_1224; dihydrolipoyl dehydrogenase: YPTS_0124, YPTS_0745; 2-oxoglutarate dehydrogenase E2 component (dihydrolipoamide succinyltransferase): YPTS_1225.
* alpha-D-Glucose 6-phosphate <=> beta-D-Fructose 6-phosphate (R02740, EC 5.3.1.9). Catalysed by glucose-6-phosphate isomerase: YPTS_3835.
* L-Serine => Ammonia + Pyruvate. L-Serine <=> Pyruvate + Ammonia (R00220, EC 4.3.1.17, 4.3.1.19). Catalysed by L-serine dehydratase: YPTS_1771; threonine dehydratase: YPTS_0147, YPTS_4118.
* Formate => CO2. Formate + NAD+ <=> H+ + CO2 + NADH (R00519, EC 1.17.1.9). Catalysed by formate dehydrogenase major subunit: YPTS_4149, YPTS_4150; formate dehydrogenase iron-sulfur subunit: YPTS_4151; formate dehydrogenase subunit gamma: YPTS_4152.
* D-Gluconic acid => 6-Phospho-D-gluconate. ATP + D-Gluconic acid <=> ADP + 6-Phospho-D-gluconate (R01737, EC 2.7.1.12). Catalysed by gluconokinase: YPTS_2667, YPTS_3995.
* Formaldehyde => Formate. S-Formylglutathione + H2O <=> Formate + Glutathione (R00527, EC 3.1.2.12). Catalysed by S-formylglutathione hydrolase: YPTS_1626.
* Formaldehyde => Formate. S-(Hydroxymethyl)glutathione + NAD+ <=> S-Formylglutathione + NADH + H+ (R06983, EC 1.1.1.284). Catalysed by S-(hydroxymethyl)glutathione dehydrogenase / alcohol dehydrogenase: YPTS_1627.
* Formaldehyde => 5,10-Methylenetetrahydromethanopterin. 5,6,7,8-Tetrahydromethanopterin + Formaldehyde <=> 5,10-Methylenetetrahydromethanopterin + H2O (R08058, EC 4.2.1.147). Catalysed by 5,6,7,8-tetrahydromethanopterin hydro-lyase: YPTS_2597.

Modules complete in this genome
* Serine biosynthesis, glycerate-3P => serine (M00020)
* Cysteine biosynthesis, serine => cysteine (M00021)
* Citrate cycle, first carbon oxidation, oxaloacetate => 2-oxoglutarate (M00010)
* Citrate cycle, second carbon oxidation, 2-oxoglutarate => oxaloacetate (M00011)
* Glyoxylate cycle (M00012)
* Glycolysis, core module involving three-carbon compounds (M00002)
* Pentose phosphate pathway (Pentose phosphate cycle) (M00004)
* PRPP biosynthesis, ribose-5P => PRPP (M00005)
* Pentose phosphate pathway, oxidative phase, glucose-6P => ribulose-5P (M00006)
* Glycolysis (Embden-Meyerhof pathway), glucose => pyruvate (M00001)
* Pentose phosphate pathway, non-oxidative phase, fructose-6P => ribose-5P (M00007)
* Entner-Doudoroff pathway, glucose-6P => glyceraldehyde-3P + pyruvate (M00008)
* Citrate cycle (TCA cycle, Krebs cycle) (M00009)
* Glycine cleavage system (M00621)
* Phosphate acetyltransferase-acetate kinase pathway, acetyl-CoA => acetate (M00579)
* CAM (Crassulacean acid metabolism), dark (M00168)
* Pyruvate oxidation, pyruvate => acetyl-CoA (M00307)
